AGORA2 Streptococcus pneumoniae NorthCarolina6A 23: Starch and sucrose metabolism
Organism: Streptococcus pneumoniae NorthCarolina6A 23
19 reactions and 7 genes.

- Maltose + maltotriose => D-glucose + Maltotetraose in the cytosol. Amylomaltase (maltotriose) (EC 2.4.1.25), encoded by SPAR146_RS13810. MetaNetX MNXR94163.
- H2O + alpha-Methyl-D-glucoside <=> D-glucose + methanol in the cytosol. beta-glucosidase (methyl-alpha-D-glucoside) (EC 3.2.1.21), encoded by SPAR146_RS05055 or SPAR146_RS13265. MetaNetX MNXR94312.
- H2O + beta-Methylglucoside <=> D-glucose + methanol in the cytosol. beta-glucosidase (EC 3.2.1.21), encoded by SPAR146_RS13265 or SPAR146_RS05055. MetaNetX MNXR94313.
- Maltose + Maltotetraose => D-glucose + maltopentaose in the cytosol. Amylomaltase (maltotetraose) (EC 2.4.1.25), encoded by SPAR146_RS13810. MetaNetX MNXR94164.
- Maltose + maltopentaose => D-glucose + Maltohexaose in the cytosol. Amylomaltase (maltopentaose) (EC 2.4.1.25), encoded by SPAR146_RS13810. MetaNetX MNXR94165.
- Maltose + Maltohexaose => D-glucose + maltoheptaose in the cytosol. Amylomaltase (maltohexaose) (EC 2.4.1.25), encoded by SPAR146_RS13810. MetaNetX MNXR94166.
- maltoheptaose + phosphate <=> D-Glucose 1-phosphate + Maltohexaose in the cytosol. Maltodextrin phosphorylase (maltoheptaose) (EC 2.4.1.1), encoded by SPAR146_RS13805. MetaNetX MNXR39736.
- maltopentaose + phosphate <=> D-Glucose 1-phosphate + Maltotetraose in the cytosol. Maltodextrin phosphorylase (maltopentaose) (EC 2.4.1.1), encoded by SPAR146_RS13805. MetaNetX MNXR83380.
- Maltohexaose + phosphate <=> D-Glucose 1-phosphate + maltopentaose in the cytosol. Maltodextrin phosphorylase (maltohexaose) (EC 2.4.1.1), encoded by SPAR146_RS13805. MetaNetX MNXR39735.
- glycogen, structure 2 (glycogenin-1,6-{7[1,4-Glc], 4[1,4-Glc]}) + 8 H2O => 8 D-glucose + glycogen, structure 4 (glycogenin-1,6-{2[1,4-Glc], [1,4-Glc]}) in the extracellular space. Alpha-Amylase, Extracellular (Glygn2 -> Glygn4), no gene assigned. MetaNetX MNXR95833.
- glycogen, structure 4 (glycogenin-1,6-{2[1,4-Glc], [1,4-Glc]}) + H2O => D-glucose + glycogen, structure 5 (glycogenin-2[1,4-Glc]) in the extracellular space. Oligo-1, 6-Glucosidase (Glygn4 -> Glygn5), Extracellular, no gene assigned. MetaNetX MNXR102083.
- glycogen, structure 5 (glycogenin-2[1,4-Glc]) + H2O => Tyr-194 of apo-glycogenin protein (primer for glycogen synthesis) + Maltose in the extracellular space. Glucoamylase, Extracellular (Glygn5 -> Malt), no gene assigned. MetaNetX MNXR100033.
- cellobiose + H2O => 2 D-glucose in the cytosol. 1,4-beta-D-Glucan glucohydrolase (EC 3.2.1.21), encoded by SPAR146_RS13265 or SPAR146_RS05055. MetaNetX MNXR6106.
- H2O + Sucrose 6-phosphate => D-Fructose + D-Glucose 6-phosphate in the cytosol. beta-fructofuranosidase (EC 3.2.1.26), no gene assigned. MetaNetX MNXR82862.
- ADP alpha-D-glucoside(2-) => ADP + Glycogen + H+ in the cytosol. glycogen synthase (ADPGlc) (EC 2.4.1.21), encoded by SPAR146_RS09085. MetaNetX MNXR80378.
- Glycogen + phosphate => D-Glucose 1-phosphate in the cytosol. glycogen phosphorylase, encoded by SPAR146_RS13805. MetaNetX MNXR93939.
- H2O + Maltose => 2 D-glucose in the cytosol. Alpha-Glucosidase (EC 3.2.1.20), encoded by SPAR146_RS05275. KEGG R00028; MetaNetX MNXR101350.
- H2O + Maltose 6-phosphate => D-Glucose 6-phosphate + D-glucose in the cytosol. maltose-6-phosphate hydrolase (EC 3.2.1.122), no gene assigned. MetaNetX MNXR93691.
- H2O + alpha,alpha-Trehalose 6-phosphate => D-Glucose 6-phosphate + D-glucose in the cytosol. trehalose-6-phosphate hydrolase (EC 3.2.1.93), encoded by SPAR146_RS12410. MetaNetX MNXR93690.